One subsystem of Lreu_ca_standardlized (Lactobacillus_reuteri_MM41A_GEM), a genome-scale metabolic model of Limosilactobacillus reuteri: 6 reactions and 2 genes.
The model file names no subsystems; reactions are grouped by the subsystem or pathway that their identifiers have in BiGG, VMH, KEGG or MetaCyc, so a group may be only a fragment of its pathway.

reaction | equation | compartment | EC | gene rule | PMID
3 4 dihydroxyphenylacetate 2 3 dioxygenase | 3-4-Dihydroxyphenylacetate + O2 => 2-Hydroxy-5-carboxymethylmuconate-Semialdehyde + H+ | cytosol | 1.13.11.15 | - | -
4 carboxy 2 hydroxymuconate 6 semialdehyde dehydrogenase | 2-Hydroxy-5-carboxymethylmuconate-Semialdehyde + H2O + NAD+ => 5-Carboxymethyl-2-hydroxymuconate + 2 H+ + NADH | cytosol | 1.1.1.312, 1.2.1.60 | - | -
5 carboxymethyl 2 hydroxymuconate delta isomerase | 5-Carboxymethyl-2-hydroxymuconate => 5-Carboxy-2-oxohept-3-enedioate | cytosol | 5.3.3.10 | - | -
5 carboxy 2 oxohept 3 enedioate decarboxylation | 5-Carboxy-2-oxohept-3-enedioate + H+ => 2-Hydroxyhepta-2-4-dienedioate + CO2 | cytosol | - | - | -
2hh24dd hydratase | 2-Hydroxyhepta-2-4-dienedioate + H2O => 4-Hydroxy-2-ketopimelate | cytosol | - | G_MBLCLPDI_00170 | -
4h2kpi Lyase | 4-Hydroxy-2-ketopimelate => Pyruvate + Succinic semialdehyde | cytosol | 4.1.2.52 | G_MBLCLPDI_00172 | -

Genes: G_MBLCLPDI_00170, G_MBLCLPDI_00172

Subsystem: 4 hydroxyphenylacetate catabolism